One subsystem of 1598.1606 (emmamglass/ProbioticsAndWomensHealth), a genome-scale metabolic model of Limosilactobacillus reuteri: 14 reactions and 17 genes.
The model file names no subsystems; reactions are grouped by the subsystem or pathway that their identifiers have in BiGG, VMH, KEGG or MetaCyc, so a group may be only a fragment of its pathway.
The model names genes by KEGG entries, such as gym:GYMC10_0791. These are probably homologs, not this organism's own genes.

- Pretyrosine + H+ -> L-Phenylalanine + H2O + CO2 in the cytosol. L-Arogenate hydro-lyase (decarboxylating) (EC 4.2.1.51, 4.2.1.91), encoded by gym:GYMC10_0791 or sri:SELR_07540 or lne:FZC33_18180 or yro:CH64_3411 or sbz:A464_2147 or pfac:PFJ30894_02033.
- 5-Dehydroquinate <-> 3-Dehydroshikimate + H2O in the cytosol. 3-DEHYDROQUINATE-DEHYDRATASE-RXN (EC 4.2.1.10), encoded by gap:GAPWK_1232.
- NADP + Shikimate <-> NADPH + H+ + 3-Dehydroshikimate in the cytosol. Shikimate 5-Dehydrogenase (EC 1.1.1.25, 1.1.1.282), encoded by lsl:LSL_1795.
- Shikimate + ATP <-> 3-phosphoshikimate + ADP + H+ in the cytosol. ATP:shikimate 3-phosphotransferase (EC 2.7.1.71), encoded by lmu:LBLM1_05200.
- Phosphoenolpyruvate + 3-phosphoshikimate -> Phosphate + 5-O--1-Carboxyvinyl-3-phosphoshikimate in the cytosol. 3-Phosphoshikimate 1-Carboxyvinyltransferase (EC 2.5.1.19), encoded by lmu:LBLM1_05190.
- 5-O--1-Carboxyvinyl-3-phosphoshikimate -> Phosphate + Chorismate in the cytosol. Chorismate Synthase (EC 4.2.3.5), encoded by lmu:LBLM1_05185.
- Chorismate + L-Glutamine -> Pyruvate + L-Glutamate + H+ + Anthranilate in the cytosol. ANS (EC 4.1.3.27), encoded by sen:SACE_5354.
- Anthranilate + PRPP -> PPi + H+ + N-5-phosphoribosyl-anthranilate in the cytosol. ANPRT (EC 2.4.2.18), encoded by daa:AKL17_1428.
- N-5-phosphoribosyl-anthranilate <-> 1-(2-carboxyphenylamino)-1-deoxyribulose 5-phosphate in the cytosol. Pra Isomerase (EC 5.3.1.24), encoded by lros:LROSL1_0327.
- NH3 + Chorismate -> H2O + Pyruvate + H+ + Anthranilate in the cytosol. Chorismate Pyruvate-Lyase (Amino-Accepting; Anthranilate-Forming) (EC 4.1.3.27), encoded by sen:SACE_5354.
- Chorismate -> Prephenate in the cytosol. Chorismate Mutase (EC 5.4.99.5), encoded by acl:ACL_0219.
- Prephenate + H+ -> Phenylpyruvate + H2O + CO2 in the cytosol. Prephenate Dehydratase (EC 4.2.1.51, 4.2.1.91), encoded by gym:GYMC10_0791 or sri:SELR_07540 or lne:FZC33_18180 or yro:CH64_3411 or sbz:A464_2147 or pfac:PFJ30894_02033.
- NAD + Prephenate -> NADH + CO2 + p-hydroxyphenylpyruvate in the cytosol. Prephenate Dehydrogenase (EC 1.3.1.12), encoded by lrm:LRC_18950.
- Oxaloacetate + Pretyrosine <-> L-Aspartate + Prephenate in the cytosol. L-arogenate:2-oxoglutarate aminotransferase (EC 2.6.1.57, 2.6.1.78), encoded by mdv:C5Q96_00430.

Subsystem: Phenylalanine, tyrosine and tryptophan biosynthesis